# Alanine, aspartate and glutamate metabolism - Bacillus sp. R45
KEGG pathway bacx00250
Organism: Bacillus sp. R45 (Prokaryotes > Bacteria > Bacilli > Bacillus)
Derived from the reference map by orthology, which does not show that the pathway is active here.
Only part of this genome's gene assignments is listed here.
Class: Metabolism > Amino acid metabolism

## Reactions
* L-Glutamate <=> Ammonia + 2-Oxoglutarate. L-Glutamate + NADP+ + H2O <=> 2-Oxoglutarate + Ammonia + NADPH + H+ (R00248, EC 1.4.1.13). Catalysed by glutamate synthase (NADPH) large chain: gltB (L3V45_09500).
* L-Glutamine + 2-Oxoglutarate => L-Glutamate. 2 L-Glutamate + NADP+ <=> L-Glutamine + 2-Oxoglutarate + NADPH + H+ (R00114, EC 1.4.1.13). Catalysed by glutamate synthase (NADPH) large chain: gltB.
* L-Glutamate => L-Glutamine. ATP + L-Glutamate + Ammonia <=> ADP + Orthophosphate + L-Glutamine (R00253, EC 6.3.1.2). Catalysed by glutamine synthetase: glnA (L3V45_08635).
* L-Glutamine => Ammonia + L-Glutamate. L-Glutamine + H2O <=> L-Glutamate + Ammonia (R00256, EC 3.5.1.2). Catalysed by glutaminase: glsA (L3V45_07330); phosphoribosylformylglycinamidine synthase subunit PurQ / glutaminase: purQ (L3V45_03325).
* L-Glutamine => D-Glucosamine 6-phosphate. L-Glutamine + D-Fructose 6-phosphate <=> L-Glutamate + D-Glucosamine 6-phosphate (R00768, EC 2.6.1.16). Catalysed by glutamine---fructose-6-phosphate transaminase (isomerizing): glmS (L3V45_01145).
* L-Glutamine => 5-Phosphoribosylamine. 5-Phosphoribosylamine + Diphosphate + L-Glutamate <=> L-Glutamine + 5-Phospho-alpha-D-ribose 1-diphosphate + H2O (R01072, EC 2.4.2.14). Catalysed by amidophosphoribosyltransferase: purF (L3V45_03335).
* L-Aspartate => Fumarate. L-Aspartate <=> Fumarate + Ammonia (R00490, EC 4.3.1.1). Catalysed by aspartate ammonia-lyase: aspA (L3V45_11400).
* L-Aspartate <=> L-Asparagine. ATP + L-Aspartate + L-Glutamine + H2O <=> AMP + Diphosphate + L-Asparagine + L-Glutamate (R00578, EC 6.3.5.4). Catalysed by asparagine synthase (glutamine-hydrolysing): asnB (L3V45_05370), asnB (L3V45_14290).
* L-Aspartate => N6-(1,2-Dicarboxyethyl)-AMP. GTP + IMP + L-Aspartate <=> GDP + Orthophosphate + N6-(1,2-Dicarboxyethyl)-AMP (R01135, EC 6.3.4.4). Catalysed by adenylosuccinate synthase: purA (L3V45_19145).
* N6-(1,2-Dicarboxyethyl)-AMP => Fumarate. N6-(1,2-Dicarboxyethyl)-AMP <=> Fumarate + AMP (R01083, EC 4.3.2.2). Catalysed by adenylosuccinate lyase: purB (L3V45_03310).
* N-(L-Arginino)succinate => Fumarate. N-(L-Arginino)succinate <=> Fumarate + L-Arginine (R01086, EC 4.3.2.1). Catalysed by argininosuccinate lyase: argH (L3V45_13760).
